Chlorocyclohexane and chlorobenzene degradation in Bordetella pertussis
Subsystem of 520.1019 (emmamglass/ProbioticsAndWomensHealth), a genome-scale metabolic model of Bordetella pertussis. It holds 12 reactions and 8 genes.
The model file names no subsystems; reactions are grouped by the subsystem or pathway that their identifiers have in BiGG, VMH, KEGG or MetaCyc, so a group may be only a fragment of its pathway.
Gene identifiers with a prefix, such as dia:Dtpsy_1592, appear to be sequence matches in KEGG and can belong to other species.

1. 1,3,4,6-Tetrachloro-1,4-cyclohexadiene chlorohydrolase (rxn20040_c), EC 3.8.1.5
   1,3,4,6-Tetrachloro-1,4-cyclohexadiene + H2O <-> H+ + Cl- + 2,4,5-Trichloro-2,5-cyclohexadiene-1-ol  (cytosol)
   Genes: dia:Dtpsy_1592 or ntd:EGO55_02385

2. LINB2-RXN (rxn20041_c), EC 3.8.1.5
   2,4,5-Trichloro-2,5-cyclohexadiene-1-ol + H2O <-> 2,5-Dichloro-2,5-cyclohexadiene-1,4-diol + H+ + Cl-  (cytosol)
   Genes: dia:Dtpsy_1592 or ntd:EGO55_02385

3. beta-hexachlorocyclohexane halidohydrolase (rxn07484_c), EC 3.8.1.5
   beta-BHC + H2O <-> beta-2,3,4,5,6-Pentachlorocyclohexanol + H+ + Cl-  (cytosol)
   Genes: dia:Dtpsy_1592 or ntd:EGO55_02385

4. beta-2,3,4,5,6-Pentachlorocyclohexanol halidohydrolase (rxn07485_c), EC 3.8.1.5
   H2O + beta-2,3,4,5,6-Pentachlorocyclohexanol <-> beta-2,3,5,6-Tetrachloro-1,4-cyclohexanediol + H+ + Cl-  (cytosol)
   Genes: dia:Dtpsy_1592 or ntd:EGO55_02385

5. Chloroacetic acid halidohydrolase (rxn03599_c), EC 3.8.1.2, 3.8.1.3
   Chloroacetic acid + H2O <-> H+ + Cl- + Glycolate  (cytosol)
   Genes: vpe:Varpa_2205 or bpe:BP2017

6. rxn06912 (rxn06912_c), EC 1.14.11.-
   2,4-D + O2 + 2-Oxoglutarate -> 2,4-Dichlorophenol + CO2 + Succinate + Glyoxalate  (cytosol)
   Genes: bpe:BP1665

7. rxn03786 (rxn03786_c), EC 1.14.11.-
   2 4-CPA + O2 -> 2 p-Chlorophenol + 2 Glyoxalate  (cytosol)
   Genes: bpe:BP1665

8. 4-carboxymethylenebut-2-en-4-olide lactonohydrolase (rxn38509_c), EC 3.1.1.45
   trans-4-Carboxymethylenebut-2-en-4-olide + H2O <-> Maleylacetate + H+  (cytosol)
   Genes: sacg:FDZ84_01025 or bbm:BN115_1289 or bpe:BP1256

9. 4-Carboxymethylenebut-2-en-4-olide lactonohydrolase (rxn38059_c), EC 3.1.1.45
   4-Carboxymethylenebut-2-en-4-olide + H2O <-> H+ + Maleylacetate  (cytosol)
   Genes: sacg:FDZ84_01025 or bbm:BN115_1289 or bpe:BP1256

10. 4-carboxymethylenebut-2-en-4-olide lactonohydrolase (rxn04650_c), EC 3.1.1.45
   2,5-Dichloro-carboxymethylenebut-2-en-4-olide + H2O -> 2,5-Dichloro-4-oxohex-2-enedioate + H+  (cytosol)
   Genes: sacg:FDZ84_01025 or bbm:BN115_1289 or bpe:BP1256

11. 2,3,5-trichlorodienelactone lactonohydrolase (rxn15998_c), EC 3.1.1.45
   2,3,5-Trichlorodienelactone + H2O -> 2,3,5-Trichloromaleylacetate + H+  (cytosol)
   Genes: sacg:FDZ84_01025 or bbm:BN115_1289 or bpe:BP1256

12. Protoanemonin lactonohydrolase (rxn03800_c), EC 3.1.1.45
   Protoanemonin + H2O <-> cis-Acetylacrylate + H+  (cytosol)
   Genes: sacg:FDZ84_01025 or bbm:BN115_1289 or bpe:BP1256